Transport, Inner Membrane in an organism or community that the file does not name (part 1 of 3)
Subsystem of P2_A3 (Mvgnu/glyclact), a genome-scale metabolic model of an organism or community that the file does not name. It holds 390 reactions and 338 genes.
The model file names no subsystems; reactions are grouped by the subsystem or pathway that their identifiers have in BiGG, VMH, KEGG or MetaCyc, so a group may be only a fragment of its pathway.

1. 1,2 diacylglycerol transport via flipping (periplasm to cytoplasm, n-C14:0)
   1,2-Diacyl-sn-glycerol (ditetradecanoyl, n-C14:0) [periplasm] → 1,2-Diacyl-sn-glycerol (ditetradecanoyl, n-C14:0) [cytosol]
   MetaNetX MNXR94676

2. 1,2 diacylglycerol transport via flipping (periplasm to cytoplasm, n-C16:0)
   1,2-Diacyl-sn-glycerol (dihexadecanoyl, n-C16:0) [periplasm] → 1,2-Diacyl-sn-glycerol (dihexadecanoyl, n-C16:0) [cytosol]
   MetaNetX MNXR94678

3. 1,2 diacylglycerol transport via flipping (periplasm to cytoplasm, n-C18:0)
   1,2-Diacyl-sn-glycerol (dioctadecanoyl, n-C18:0) [periplasm] → 1,2-Diacyl-sn-glycerol (dioctadecanoyl, n-C18:0) [cytosol]
   MetaNetX MNXR94680

4. 1,2 diacylglycerol transport via flipping (periplasm to cytoplasm, n-C18:1)
   1,2-Diacyl-sn-glycerol (dioctadec-11-enoyl, n-C18:1) [periplasm] → 1,2-Diacyl-sn-glycerol (dioctadec-11-enoyl, n-C18:1) [cytosol]
   MetaNetX MNXR94681

5. 1,4-alpha-D-glucan transport via ABC system (periplasm)
   1,4-alpha-D-glucan [periplasm] + ATP [cytosol] + H2O [cytosol] → 1,4-alpha-D-glucan [cytosol] + ADP [cytosol] + H+ [cytosol] + Phosphate [cytosol]
   Genes: (JCDJINHA_01327 and JCDJINHA_04391 and JCDJINHA_04393) or (JCDJINHA_04390 and JCDJINHA_04391 and JCDJINHA_04392 and JCDJINHA_04393)
   MetaNetX MNXR94693

6. 2,3-diaminopropionate transport in via proton symport
   2,3-diaminopropionate [periplasm] + H+ [periplasm] → 2,3-diaminopropionate [cytosol] + H+ [cytosol]
   MetaNetX MNXR94727

7. 2 5 diketo D gluconate transport via proton symport  reversible  periplasm
   2,5-diketo-D-gluconate [periplasm] + H+ [periplasm] → 2,5-diketo-D-gluconate [cytosol] + H+ [cytosol]

8. 2-Acyl-sn-glycero-3-phosphatidate (n-C12:0) transporter via facilitated diffusion (periplasm)
   2-dodecanoyl-sn-glycerol 3-phosphate [periplasm] → 2-dodecanoyl-sn-glycerol 3-phosphate [cytosol]
   Genes: JCDJINHA_01659
   MetaNetX MNXR94743

9. 2-Acyl-sn-glycero-3-phosphatidate (n-C14:1) transporter via facilitated diffusion (periplasm)
   2-tetradec-7-enoyl-sn-glycerol 3-phosphate [periplasm] → 2-tetradec-7-enoyl-sn-glycerol 3-phosphate [cytosol]
   Genes: JCDJINHA_01659
   MetaNetX MNXR94745

10. 2-Acyl-sn-glycero-3-phosphatidate (n-C16:1) transporter via facilitated diffusion (periplasm)
   2-hexadec-9-enoyl-sn-glycerol 3-phosphate [periplasm] → 2-hexadec-9-enoyl-sn-glycerol 3-phosphate [cytosol]
   Genes: JCDJINHA_01659
   MetaNetX MNXR94747

11. 2-Acyl-sn-glycero-3-phosphoethanolamine (n-C12:0) transporter via facilitated diffusion (periplasm)
   2-Acyl-sn-glycero-3-phosphoethanolamine (n-C12:0) [periplasm] → 2-Acyl-sn-glycero-3-phosphoethanolamine (n-C12:0) [cytosol]
   Genes: JCDJINHA_01659
   MetaNetX MNXR94750

12. 2-Acyl-sn-glycero-3-phosphoethanolamine (n-C14:0) transporter via facilitated diffusion (periplasm)
   2-Acyl-sn-glycero-3-phosphoethanolamine (n-C14:0) [periplasm] → 2-Acyl-sn-glycero-3-phosphoethanolamine (n-C14:0) [cytosol]
   Genes: JCDJINHA_01659
   MetaNetX MNXR94751

13. 2-Acyl-sn-glycero-3-phosphoethanolamine (n-C14:1) transporter via facilitated diffusion (periplasm)
   2-Acyl-sn-glycero-3-phosphoethanolamine (n-C14:1) [periplasm] → 2-Acyl-sn-glycero-3-phosphoethanolamine (n-C14:1) [cytosol]
   Genes: JCDJINHA_01659
   MetaNetX MNXR94752

14. 2-Acyl-sn-glycero-3-phosphoethanolamine (n-C16:0) transporter via facilitated diffusion (periplasm)
   2-Acyl-sn-glycero-3-phosphoethanolamine (n-C16:0) [periplasm] → 2-Acyl-sn-glycero-3-phosphoethanolamine (n-C16:0) [cytosol]
   Genes: JCDJINHA_01659
   MetaNetX MNXR94753

15. 2-Acyl-sn-glycero-3-phosphoethanolamine (n-C16:1) transporter via facilitated diffusion (periplasm)
   2-Acyl-sn-glycero-3-phosphoethanolamine (n-C16:1) [periplasm] → 2-Acyl-sn-glycero-3-phosphoethanolamine (n-C16:1) [cytosol]
   Genes: JCDJINHA_01659
   MetaNetX MNXR94754

16. 2-Acyl-sn-glycero-3-phosphoethanolamine (n-C18:0) transporter via facilitated diffusion (periplasm)
   2-Acyl-sn-glycero-3-phosphoethanolamine (n-C18:0) [periplasm] → 2-Acyl-sn-glycero-3-phosphoethanolamine (n-C18:0) [cytosol]
   Genes: JCDJINHA_01659
   MetaNetX MNXR94755

17. 2-Acyl-sn-glycero-3-phosphoethanolamine (n-C18:1) transporter via facilitated diffusion (periplasm)
   2-Acyl-sn-glycero-3-phosphoethanolamine (n-C18:1) [periplasm] → 2-Acyl-sn-glycero-3-phosphoethanolamine (n-C18:1) [cytosol]
   Genes: JCDJINHA_01659
   MetaNetX MNXR94756

18. 2-Acyl-sn-glycero-3-phosphoglycerol (n-C12:0) transporter via facilitated diffusion (periplasm)
   2-Acyl-sn-glycero-3-phosphoglycerol (n-C12:0) [periplasm] → 2-Acyl-sn-glycero-3-phosphoglycerol (n-C12:0) [cytosol]
   Genes: JCDJINHA_01659
   MetaNetX MNXR94764

19. 2-Acyl-sn-glycero-3-phosphoglycerol (n-C14:0) transporter via facilitated diffusion (periplasm)
   2-Acyl-sn-glycero-3-phosphoglycerol (n-C14:0) [periplasm] → 2-Acyl-sn-glycero-3-phosphoglycerol (n-C14:0) [cytosol]
   Genes: JCDJINHA_01659
   MetaNetX MNXR94765

20. 2-Acyl-sn-glycero-3-phosphoglycerol (n-C14:1) transporter via facilitated diffusion (periplasm)
   2-Acyl-sn-glycero-3-phosphoglycerol (n-C14:1) [periplasm] → 2-Acyl-sn-glycero-3-phosphoglycerol (n-C14:1) [cytosol]
   Genes: JCDJINHA_01659
   MetaNetX MNXR94766

21. 2-Acyl-sn-glycero-3-phosphoglycerol (n-C16:0) transporter via facilitated diffusion (periplasm)
   2-Acyl-sn-glycero-3-phosphoglycerol (n-C16:0) [periplasm] → 2-Acyl-sn-glycero-3-phosphoglycerol (n-C16:0) [cytosol]
   Genes: JCDJINHA_01659
   MetaNetX MNXR94767

22. 2-Acyl-sn-glycero-3-phosphoglycerol (n-C16:1) transporter via facilitated diffusion (periplasm)
   2-Acyl-sn-glycero-3-phosphoglycerol (n-C16:1) [periplasm] → 2-Acyl-sn-glycero-3-phosphoglycerol (n-C16:1) [cytosol]
   Genes: JCDJINHA_01659
   MetaNetX MNXR94768

23. 2-Acyl-sn-glycero-3-phosphoglycerol (n-C18:0) transporter via facilitated diffusion (periplasm)
   2-Acyl-sn-glycero-3-phosphoglycerol (n-C18:0) [periplasm] → 2-Acyl-sn-glycero-3-phosphoglycerol (n-C18:0) [cytosol]
   Genes: JCDJINHA_01659
   MetaNetX MNXR94769

24. 2-Acyl-sn-glycero-3-phosphoglycerol (n-C18:1) transporter via facilitated diffusion (periplasm)
   2-Acyl-sn-glycero-3-phosphoglycerol (n-C18:1) [periplasm] → 2-Acyl-sn-glycero-3-phosphoglycerol (n-C18:1) [cytosol]
   Genes: JCDJINHA_01659
   MetaNetX MNXR94770

25. 2 ketogluconate transporter
   2-Dehydro-D-gluconate [periplasm] + H+ [periplasm] → 2-Dehydro-D-gluconate [cytosol] + H+ [cytosol]
   Genes: JCDJINHA_03164
   MetaNetX MNXR94790

26. 2-oxobutanoate transport out via proton symport (periplasm)
   2-Oxobutanoate [periplasm] + H+ [periplasm] → 2-Oxobutanoate [cytosol] + H+ [cytosol]
   MetaNetX MNXR94813

27. D Glycerate 2 phosphate phosphate antiporter periplasm
   D-Glycerate 2-phosphate [periplasm] + Phosphate [cytosol] → D-Glycerate 2-phosphate [cytosol] + Phosphate [periplasm]
   MetaNetX MNXR94825

28. 3 Phospho D glycerate phosphate antiporter periplasm
   3-Phospho-D-glycerate [periplasm] + Phosphate [cytosol] → 3-Phospho-D-glycerate [cytosol] + Phosphate [periplasm]
   MetaNetX MNXR94972

29. 3,4DHBZ1t LPAREN pp RPAREN
   3,4-Dihydroxybenzoate [periplasm] + H+ [periplasm] → 3,4-Dihydroxybenzoate [cytosol] + H+ [cytosol]
   Genes: JCDJINHA_03113
   MetaNetX MNXR94984

30. P-aminobenzoyl glutamate:H+ symporter
   4-aminobenzoyl-glutamate [periplasm] + H+ [periplasm] → 4-aminobenzoyl-glutamate [cytosol] + H+ [cytosol]
   Genes: JCDJINHA_02332

31. 4 hydroxyphenylacetate transport in via proton symport periplasm
   4-Hydroxyphenylacetate [periplasm] + H+ [periplasm] → 4-Hydroxyphenylacetate [cytosol] + H+ [cytosol]
   Genes: JCDJINHA_02917
   MetaNetX MNXR95020

32. 4 hydroxyphenylacetate transport in via proton symport periplasm
   4 Hydroxyphenylacetic acid C8H8O3 [periplasm] + H+ [periplasm] → 4 Hydroxyphenylacetic acid C8H8O3 [cytosol] + H+ [cytosol]
   MetaNetX MNXR137948

33. 4-hydroxy-L-threonine transport
   4-Hydroxy-L-threonine [periplasm] + H+ [periplasm] → 4-Hydroxy-L-threonine [cytosol] + H+ [cytosol]
   Genes: JCDJINHA_01372
   MetaNetX MNXR95026

34. 5-Dehydro-D-gluconate transport via proton symport, reversible (periplasm)
   5-Dehydro-D-gluconate [periplasm] + H+ [periplasm] → 5-Dehydro-D-gluconate [cytosol] + H+ [cytosol]
   Genes: JCDJINHA_03013
   Rhea 28819, 28820; MetaNetX MNXR95066

35. 5-Methylthio-D-ribose transport via proton symport (periplasm)
   5-Methylthio-D-ribose [periplasm] + H+ [periplasm] → 5-Methylthio-D-ribose [cytosol] + H+ [cytosol]
   MetaNetX MNXR95090

36. Acetoacetate transport via proton symport  (periplasm)
   Acetoacetate [periplasm] + H+ [periplasm] → Acetoacetate [cytosol] + H+ [cytosol]
   MetaNetX MNXR95207

37. Acetaldehyde reversible transport (periplasm)
   Acetaldehyde [periplasm] ⇌ Acetaldehyde [cytosol]
   Genes: none (spontaneous)
   MetaNetX MNXR95212

38. N-acetylneuraminate proton symport (periplasm)
   N-Acetylneuraminate [periplasm] + H+ [periplasm] → N-Acetylneuraminate [cytosol] + H+ [cytosol]
   Genes: JCDJINHA_04527
   Rhea 28987, 28988; MetaNetX MNXR95291

39. Cisaconitate transport periplasm
   Cis-Aconitate [periplasm] → Cis-Aconitate [cytosol]
   Genes: JCDJINHA_00686 and JCDJINHA_00687 and JCDJINHA_00688
   MetaNetX MNXR95381

40. O-Acetyl-L-serine export via facilitated transport
   O-Acetyl-L-serine [cytosol] → O-Acetyl-L-serine [periplasm]
   Genes: JCDJINHA_00296 or JCDJINHA_01950 or JCDJINHA_01968
   Rhea 29659, 29660; MetaNetX MNXR95416

41. Acetate reversible transport via proton symport (periplasm)
   Acetate [periplasm] + H+ [periplasm] → Acetate [cytosol] + H+ [cytosol]
   Genes: JCDJINHA_03361
   MetaNetX MNXR95429

42. Na+/Acetate symport (periplasm)
   Acetate [periplasm] + Sodium [periplasm] → Acetate [cytosol] + Sodium [cytosol]
   Genes: JCDJINHA_04352
   MetaNetX MNXR95430

43. Adenine transport via proton symport (reversible) (periplasm)
   Adenine [periplasm] + H+ [periplasm] → Adenine [cytosol] + H+ [cytosol]
   Genes: JCDJINHA_00581 or JCDJINHA_02980 or JCDJINHA_03067
   Rhea 28719, 28720; MetaNetX MNXR95446

44. Adenosine transport in via proton symport (periplasm)
   Adenosine [periplasm] + H+ [periplasm] → Adenosine [cytosol] + H+ [cytosol]
   Genes: JCDJINHA_00780 or JCDJINHA_01359 or JCDJINHA_01533
   Rhea 29987, 29988; MetaNetX MNXR95461

45. AEP transport via ABC system periplasm
   2-Aminoethylphosphonate [periplasm] + ATP [cytosol] + H2O [cytosol] → 2-Aminoethylphosphonate [cytosol] + ADP [cytosol] + H+ [cytosol] + Phosphate [cytosol]
   Genes: JCDJINHA_01624 or JCDJINHA_04317
   Rhea 32775, 32776; MetaNetX MNXR95498

46. Copper transport in via permease  no H
   Silver [periplasm] → Silver [cytosol]

47. 2-oxoglutarate reversible transport via symport (periplasm)
   2-Oxoglutarate [periplasm] + H+ [periplasm] → 2-Oxoglutarate [cytosol] + H+ [cytosol]
   Genes: JCDJINHA_03970
   Rhea 29011, 29012; MetaNetX MNXR95661

48. D-alanyl-D-alanine (DalaDala) transport via ABC system (periplasm)
   D-Alanyl-D-alanine [periplasm] + ATP [cytosol] + H2O [cytosol] → ADP [cytosol] + D-Alanyl-D-alanine [cytosol] + H+ [cytosol] + Phosphate [cytosol]
   Genes: (JCDJINHA_01871 and JCDJINHA_01872 and JCDJINHA_01873 and JCDJINHA_01875) or (JCDJINHA_01872 and JCDJINHA_01873 and JCDJINHA_01874 and JCDJINHA_01875) or (JCDJINHA_02414 and JCDJINHA_02415 and JCDJINHA_02417 and JCDJINHA_02418) or (JCDJINHA_03176 and JCDJINHA_03178 and JCDJINHA_03179 and JCDJINHA_03180) or (JCDJINHA_01871 and JCDJINHA_01872 and JCDJINHA_01873 and JCDJINHA_01874 and JCDJINHA_01875) or (JCDJINHA_02414 and JCDJINHA_02415 and JCDJINHA_02417 and JCDJINHA_02418 and JCDJINHA_02548) or (JCDJINHA_03176 and JCDJINHA_03177 and JCDJINHA_03178 and JCDJINHA_03179 and JCDJINHA_03180)
   MetaNetX MNXR95677

49. Allantoin transport in via proton symport (periplasm)
   Allantoin [periplasm] + H+ [periplasm] → Allantoin [cytosol] + H+ [cytosol]
   Genes: JCDJINHA_01312
   MetaNetX MNXR95770

50. D-allose transport via ABC system (periplasm)
   D-Allose [periplasm] + ATP [cytosol] + H2O [cytosol] → ADP [cytosol] + D-Allose [cytosol] + H+ [cytosol] + Phosphate [cytosol]
   Genes: JCDJINHA_04332 and JCDJINHA_04333 and JCDJINHA_04334
   MetaNetX MNXR95775

51. L-asparagine reversible transport via proton symport (periplasm)
   L-Asparagine [periplasm] + H+ [periplasm] → L-Asparagine [cytosol] + H+ [cytosol]
   Genes: JCDJINHA_01822
   MetaNetX MNXR96066

52. Arsenite efflux via ATP hydrolysis (periplasm), EC 3.6.3.16
   Arsenite [cytosol] + ATP [cytosol] + H2O [cytosol] → ADP [cytosol] + Arsenite [periplasm] + H+ [cytosol] + Phosphate [cytosol]
   Genes: JCDJINHA_01136
   Rhea 11348, 11349; MetaNetX MNXR96072

53. Arsenate reversible transport via symport (periplasm)
   Arsenate [periplasm] + H+ [periplasm] → Arsenate [cytosol] + H+ [cytosol]
   MetaNetX MNXR96074

54. L-aspartate transport via ABC system (periplasm), EC 3.6.3.21
   L-Aspartate [periplasm] + ATP [cytosol] + H2O [cytosol] → ADP [cytosol] + L-Aspartate [cytosol] + H+ [cytosol] + Phosphate [cytosol]
   Genes: JCDJINHA_02253 or (JCDJINHA_00913 and JCDJINHA_00914 and JCDJINHA_00915) or (JCDJINHA_00913 and JCDJINHA_00914 and JCDJINHA_00915 and JCDJINHA_00917) or (JCDJINHA_03973 and JCDJINHA_03974 and JCDJINHA_03975 and JCDJINHA_03976)
   Rhea 29039, 29040; MetaNetX MNXR96103

55. L-aspartate uptake via facillitated diffusion
   L-Aspartate [periplasm] ⇌ L-Aspartate [cytosol]
   Genes: JCDJINHA_00044

56. Succinate:aspartate antiporter (periplasm)
   L-Aspartate [periplasm] + Succinate [cytosol] ⇌ L-Aspartate [cytosol] + Succinate [periplasm]
   Genes: JCDJINHA_00221 or JCDJINHA_00890
   Rhea 29343, 29344; MetaNetX MNXR104611

57. Succinate transport via diffusion in (periplasm)
   Succinate [periplasm] ⇌ Succinate [cytosol]
   Genes: JCDJINHA_00044

58. Succinate:fumarate antiporter (periplasm)
   Fumarate [periplasm] + Succinate [cytosol] ⇌ Fumarate [cytosol] + Succinate [periplasm]
   Genes: JCDJINHA_00221 or JCDJINHA_00890 or JCDJINHA_02698
   Rhea 29323, 29324; MetaNetX MNXR104633

59. Fumarate transport via diffusion in (periplasm)
   Fumarate [periplasm] ⇌ Fumarate [cytosol]
   Genes: JCDJINHA_00044

60. Succinate transport via proton symport (2 H) (periplasm)
   2 H+ [periplasm] + Succinate [periplasm] → 2 H+ [cytosol] + Succinate [cytosol]
   Genes: JCDJINHA_03361 or JCDJINHA_03426
   Rhea 29303, 29304; MetaNetX MNXR104620

61. Succinate:malate antiporter (periplasm)
   L-Malate [periplasm] + Succinate [cytosol] ⇌ L-Malate [cytosol] + Succinate [periplasm]
   Genes: JCDJINHA_00221 or JCDJINHA_00890
   Rhea 29327, 29328; MetaNetX MNXR97456

62. Succintate transport via proton symport (3 H) (periplasm)
   3 H+ [periplasm] + Succinate [periplasm] → 3 H+ [cytosol] + Succinate [cytosol]
   Genes: JCDJINHA_00221 or JCDJINHA_02698
   MetaNetX MNXR104621

63. Succinate:D-tartrate antiporter (periplasm)
   Succinate [cytosol] + D-tartrate [periplasm] ⇌ Succinate [periplasm] + D-tartrate [cytosol]
   Genes: JCDJINHA_00221
   Rhea 34763, 34764; MetaNetX MNXR104642

64. Tartrate/succinate antiporter (periplasm)
   Succinate [cytosol] + L-tartrate [periplasm] ⇌ Succinate [periplasm] + L-tartrate [cytosol]
   Genes: JCDJINHA_00306
   Rhea 29259, 29260; MetaNetX MNXR104723

65. D Tartrate facilitated transport periplasm
   D-tartrate [periplasm] ⇌ D-tartrate [cytosol]
   Genes: JCDJINHA_04452
   Rhea 35199, 35200; MetaNetX MNXR104722

66. Aspartate transport via proton symport (2 H) (periplasm)
   L-Aspartate [periplasm] + 2 H+ [periplasm] → L-Aspartate [cytosol] + 2 H+ [cytosol]
   Genes: JCDJINHA_03426
   Rhea 29287, 29288; MetaNetX MNXR96104

67. L-asparate transport via proton symport (3 H) (periplasm)
   L-Aspartate [periplasm] + 3 H+ [periplasm] → L-Aspartate [cytosol] + 3 H+ [cytosol]
   Genes: JCDJINHA_00221 or JCDJINHA_02698
   MetaNetX MNXR96105

68. L-aspartate transport in via proton symport (periplasm)
   L-Aspartate [periplasm] + H+ [periplasm] → L-Aspartate [cytosol] + H+ [cytosol]
   Genes: JCDJINHA_04349
   MetaNetX MNXR96106

69. Beta-alanine transport in via proton symport (periplasm)
   Beta-Alanine [periplasm] + H+ [periplasm] → Beta-Alanine [cytosol] + H+ [cytosol]
   Genes: JCDJINHA_02768 or JCDJINHA_04660
   Rhea 29459, 29460; MetaNetX MNXR96212

70. Bicarbonate transport via ABC system (periplasm)
   ATP [cytosol] + H2O [cytosol] + Bicarbonate [periplasm] → ADP [cytosol] + H+ [cytosol] + Bicarbonate [cytosol] + Phosphate [cytosol]
   Genes: JCDJINHA_00025 and JCDJINHA_00026 and JCDJINHA_02373
   MetaNetX MNXR96227

71. Transport of (r)-3-hydroxybutanoate [extraorganism-cytosol](passive)
   (R)-3-Hydroxybutanoate [periplasm] + H+ [periplasm] → (R)-3-Hydroxybutanoate [cytosol] + H+ [cytosol]
   Genes: JCDJINHA_02201
   MetaNetX MNXR96249

72. R 3 Hydroxy acid transport diffusion C40   periplasm
   (R)-3-Hydroxybutanoate [periplasm] ⇌ (R)-3-Hydroxybutanoate [cytosol]

73. Biotin transport via proton symport (periplasm)
   Biotin [periplasm] + H+ [periplasm] → Biotin [cytosol] + H+ [cytosol]
   MetaNetX MNXR96334

74. Butanol transport via proton symport (periplasm)
   Butanol [periplasm] + H+ [periplasm] → Butanol [cytosol] + H+ [cytosol]
   MetaNetX MNXR96339

75. Butanesulfonate transport via ABC system (periplasm)
   ATP [cytosol] + Butanesulfonate [periplasm] + H2O [cytosol] → ADP [cytosol] + Butanesulfonate [cytosol] + H+ [cytosol] + Phosphate [cytosol]
   Genes: JCDJINHA_01246 or JCDJINHA_02372 or JCDJINHA_02373 or (JCDJINHA_01243 and JCDJINHA_01246) or (JCDJINHA_01244 and JCDJINHA_01246) or (JCDJINHA_01243 and JCDJINHA_01244 and JCDJINHA_01246) or (JCDJINHA_02465 and JCDJINHA_02466 and JCDJINHA_02467)
   MetaNetX MNXR96350

76. Benzyl alcohol transport in via proton symport (periplasm)
   Benzyl alcohol [periplasm] + H+ [periplasm] → Benzyl alcohol [cytosol] + H+ [cytosol]
   MetaNetX MNXR96360

77. Benzaldehyde transport in via proton symport (periplasm)
   Benzaldehyde [periplasm] + H+ [periplasm] → Benzaldehyde [cytosol] + H+ [cytosol]
   MetaNetX MNXR96363

78. Benzoate transport in via proton symport (periplasm)
   Benzoate [periplasm] + H+ [periplasm] → Benzoate [cytosol] + H+ [cytosol]
   MetaNetX MNXR96371

79. Calcium transport via ABC system (periplasm), EC 3.6.3.8
   ATP [cytosol] + Calcium [periplasm] + H2O [cytosol] → ADP [cytosol] + Calcium [cytosol] + H+ [cytosol] + Phosphate [cytosol]
   Genes: JCDJINHA_02672
   Rhea 18105, 18106; MetaNetX MNXR96434

80. Cadmium (Cd+2) transport out via proton antiport (periplasm)
   Cadmium [cytosol] + H+ [periplasm] + Potassium [periplasm] → Cadmium [periplasm] + H+ [cytosol] + Potassium [cytosol]
   Genes: JCDJINHA_02049
   MetaNetX MNXR96498

81. L-Cysteinylglycine (Cys-Gly) transport via ABC system (periplasm)
   ATP [cytosol] + Cys Gly [periplasm] + H2O [cytosol] → ADP [cytosol] + Cys Gly [cytosol] + H+ [cytosol] + Phosphate [cytosol]
   Genes: (JCDJINHA_02414 and JCDJINHA_02415 and JCDJINHA_02417 and JCDJINHA_02418) or (JCDJINHA_03176 and JCDJINHA_03178 and JCDJINHA_03179 and JCDJINHA_03180) or (JCDJINHA_02414 and JCDJINHA_02415 and JCDJINHA_02417 and JCDJINHA_02418 and JCDJINHA_02548) or (JCDJINHA_03176 and JCDJINHA_03177 and JCDJINHA_03178 and JCDJINHA_03179 and JCDJINHA_03180)
   MetaNetX MNXR96656

82. Chloramphenicol transport via diffusion  periplasm to cytosol
   Chloramphenicol [periplasm] → Chloramphenicol [cytosol]

83. CO2 transporter via diffusion (periplasm)
   CO2 [periplasm] ⇌ CO2 [cytosol]
   Genes: none (spontaneous)
   MetaNetX MNXR96810

84. Cobalt transport out via proton antiporter (periplasm)
   Co2+ [cytosol] + H+ [periplasm] + Potassium [periplasm] → Co2+ [periplasm] + H+ [cytosol] + Potassium [cytosol]
   Genes: JCDJINHA_02049
   MetaNetX MNXR96822

85. Creatine transport via proton symport  reversible  periplasm
   Creatine cytosol [periplasm] + H+ [periplasm] → Creatine cytosol [cytosol] + H+ [cytosol]
   Genes: JCDJINHA_02745

86. L-carnitine transport via ABC system (periplasm)
   ATP [cytosol] + L-Carnitine [periplasm] + H2O [cytosol] → ADP [cytosol] + L-Carnitine [cytosol] + H+ [cytosol] + Phosphate [cytosol]
   Genes: (JCDJINHA_04529 and JCDJINHA_04530) or (JCDJINHA_02362 and JCDJINHA_02363 and JCDJINHA_02364) or (JCDJINHA_02362 and JCDJINHA_02364 and JCDJINHA_02365) or (JCDJINHA_04528 and JCDJINHA_04529 and JCDJINHA_04530)
   Rhea 38719, 38720; MetaNetX MNXR96905

87. L-carnitine outward transport (H+ antiport)
   L-Carnitine [periplasm] + H+ [periplasm] → L-Carnitine [cytosol] + H+ [cytosol]
   Genes: JCDJINHA_03362 or JCDJINHA_04309
   MetaNetX MNXR96907

88. Carnitine/butyrobetaine antiporter (periplasm)
   L-Carnitine [periplasm] + Gamma-butyrobetaine [cytosol] → L-Carnitine [cytosol] + Gamma-butyrobetaine [periplasm]
   Rhea 29427, 29428; MetaNetX MNXR96908

89. Chromate transport via ABC system (periplasm)
   ATP [cytosol] + Chromate [periplasm] + H2O [cytosol] → ADP [cytosol] + Chromate [cytosol] + H+ [cytosol] + Phosphate [cytosol]
   Genes: JCDJINHA_02151 or JCDJINHA_02373
   MetaNetX MNXR96912

90. Cytosine transport in via proton symport (periplasm)
   Cytosine [periplasm] + H+ [periplasm] → Cytosine [cytosol] + H+ [cytosol]
   Rhea 29935, 29936; MetaNetX MNXR96929

91. Crotonobetaine transport via ABC system (periplasm)
   ATP [cytosol] + Crotonobetaine [periplasm] + H2O [cytosol] → ADP [cytosol] + Crotonobetaine [cytosol] + H+ [cytosol] + Phosphate [cytosol]
   Genes: (JCDJINHA_04529 and JCDJINHA_04530) or (JCDJINHA_04528 and JCDJINHA_04529 and JCDJINHA_04530)
   MetaNetX MNXR96938

92. Cronobetaine outward transport (H+ antiport)
   Crotonobetaine [periplasm] + H+ [periplasm] ⇌ Crotonobetaine [cytosol] + H+ [cytosol]
   Genes: JCDJINHA_03362 or JCDJINHA_04309
   MetaNetX MNXR96939

93. Cyanate transport via proton symport  periplasm
   Hydrogen cyanide [periplasm] + H+ [periplasm] → Hydrogen cyanide [cytosol] + H+ [cytosol]
   Genes: JCDJINHA_04245

94. D-cysteine uptake via ABC system (periplasm)
   ATP [cytosol] + D-Cysteine [periplasm] + H2O [cytosol] → ADP [cytosol] + D-Cysteine [cytosol] + H+ [cytosol] + Phosphate [cytosol]
   MetaNetX MNXR96996

95. Cytidine transport in via proton symport (periplasm)
   Cytidine [periplasm] + H+ [periplasm] → Cytidine [cytosol] + H+ [cytosol]
   Genes: JCDJINHA_00780 or JCDJINHA_01533
   Rhea 29983, 29984; MetaNetX MNXR97044

96. Deoxyadenosine transport in via proton symport (periplasm)
   Deoxyadenosine [periplasm] + H+ [periplasm] → Deoxyadenosine [cytosol] + H+ [cytosol]
   Genes: JCDJINHA_00780 or JCDJINHA_01359 or JCDJINHA_01533
   Rhea 29979, 29980; MetaNetX MNXR97080

97. D-alanine transport via ABC peptide transporter
   D-Alanine [periplasm] + ATP [cytosol] + H2O [cytosol] → ADP [cytosol] + D-Alanine [cytosol] + H+ [cytosol] + Phosphate [cytosol]
   Genes: JCDJINHA_00230 and JCDJINHA_00231 and JCDJINHA_00232 and JCDJINHA_00233 and JCDJINHA_00234

98. D-alanine transport in via proton symport (periplasm)
   D-Alanine [periplasm] + H+ [periplasm] → D-Alanine [cytosol] + H+ [cytosol]
   Genes: JCDJINHA_02768 or JCDJINHA_04660
   Rhea 28903, 28904; MetaNetX MNXR97135

99. M-diaminopimelic acid ABC transport (periplasm)
   Meso-2,6-Diaminoheptanedioate [periplasm] + ATP [cytosol] + H2O [cytosol] → Meso-2,6-Diaminoheptanedioate [cytosol] + ADP [cytosol] + H+ [cytosol] + Phosphate [cytosol]
   Genes: JCDJINHA_00265
   MetaNetX MNXR97146

100. Deoxycytidine transport in via proton symport (periplasm)
   Deoxycytidine [periplasm] + H+ [periplasm] → Deoxycytidine [cytosol] + H+ [cytosol]
   Genes: JCDJINHA_00780 or JCDJINHA_01359 or JCDJINHA_01533
   Rhea 29975, 29976; MetaNetX MNXR97209

101. 2-dehydro-3-deoxy-D-gluconate transport via proton symport, reversible (periplasm)
   2-Dehydro-3-deoxy-D-gluconate [periplasm] + H+ [periplasm] → 2-Dehydro-3-deoxy-D-gluconate [cytosol] + H+ [cytosol]
   Genes: JCDJINHA_04310
   Rhea 29943, 29944; MetaNetX MNXR138207

102. Deoxyguanosine transport in via proton symport (periplasm)
   Deoxyguanosine [periplasm] + H+ [periplasm] → Deoxyguanosine [cytosol] + H+ [cytosol]
   Genes: JCDJINHA_01533
   MetaNetX MNXR97325

103. Deoxyinosine transport in via proton symport (periplasm)
   Deoxyinosine [periplasm] + H+ [periplasm] → Deoxyinosine [cytosol] + H+ [cytosol]
   Genes: JCDJINHA_01533
   Rhea 29971, 29972; MetaNetX MNXR97465

104. Deoxy D ribose transport via proton symport periplasm
   Deoxyribose [periplasm] + H+ [periplasm] → Deoxyribose [cytosol] + H+ [cytosol]
   MetaNetX MNXR97784

105. D-serine transport in via proton symport (periplasm)
   H+ [periplasm] + D-Serine [periplasm] → H+ [cytosol] + D-Serine [cytosol]
   Genes: JCDJINHA_02768 or JCDJINHA_04660
   MetaNetX MNXR97798

106. Deoxyuridine transport in via proton symport (periplasm)
   Deoxyuridine [periplasm] + H+ [periplasm] → Deoxyuridine [cytosol] + H+ [cytosol]
   Genes: JCDJINHA_00780 or JCDJINHA_01359 or JCDJINHA_01533
   Rhea 29967, 29968; MetaNetX MNXR97820

107. D-xylonate reversible tranposrt (periplasm)
   D-Xylonate [periplasm] ⇌ D-Xylonate [cytosol]

108. 1-deoxy-d-xyluose transport
   1-deoxy-D-xylulose [periplasm] + H+ [periplasm] → 1-deoxy-D-xylulose [cytosol] + H+ [cytosol]
   MetaNetX MNXR97834

109. D-lactate transport via proton symport (periplasm)
   H+ [periplasm] + D-Lactate [periplasm] ⇌ H+ [cytosol] + D-Lactate [cytosol]
   Genes: JCDJINHA_03116
   MetaNetX MNXR97838

110. Ethanesulfonate transport via ABC system (periplasm)
   ATP [cytosol] + Ethanesulfonate [periplasm] + H2O [cytosol] → ADP [cytosol] + Ethanesulfonate [cytosol] + H+ [cytosol] + Phosphate [cytosol]
   Genes: JCDJINHA_01246 or JCDJINHA_02372 or JCDJINHA_02373 or (JCDJINHA_01243 and JCDJINHA_01246) or (JCDJINHA_01244 and JCDJINHA_01246) or (JCDJINHA_01243 and JCDJINHA_01244 and JCDJINHA_01246)
   MetaNetX MNXR97977

111. Ethanol reversible transport via diffusion (periplasm)
   Ethanol [periplasm] ⇌ Ethanol [cytosol]
   Genes: none (spontaneous)
   Rhea 35267, 35268; MetaNetX MNXR97980

112. Fructose-6-phosphate transport via phosphate antiport (periplasm)
   D-Fructose 6-phosphate [periplasm] + 2 Phosphate [cytosol] → D-Fructose 6-phosphate [cytosol] + 2 Phosphate [periplasm]
   Genes: JCDJINHA_03026
   MetaNetX MNXR99079

113. Fatty-acid--CoA ligase (isobutanoate transport via vectoral Co-A coupling)
   ATP [cytosol] + CoA [cytosol] + H+ [periplasm] + Isobutyrate [periplasm] → AMP [cytosol] + H+ [cytosol] + Isobutyryl-CoA [cytosol] + Diphosphate [cytosol]
   MetaNetX MNXR99199

114. Fatty-acid--CoA ligase (butanoate transport via vectoral Co-A coupling)
   ATP [cytosol] + Butyrate (n-C4:0) [periplasm] + CoA [cytosol] + H+ [periplasm] → AMP [cytosol] + Butanoyl-CoA [cytosol] + H+ [cytosol] + Diphosphate [cytosol]
   MetaNetX MNXR99201

115. Fatty-acid--CoA ligase (isovalerate transport via vectoral Co-A coupling)
   3-Methylbutanoic acid [periplasm] + ATP [cytosol] + CoA [cytosol] + H+ [periplasm] → AMP [cytosol] + H+ [cytosol] + Isovaleryl-CoA [cytosol] + Diphosphate [cytosol]
   MetaNetX MNXR99202

116. Fatty-acid--CoA ligase (pentanoate / valerate transport via vectoral Co-A coupling)
   ATP [cytosol] + CoA [cytosol] + H+ [periplasm] + Pentanoate [periplasm] → AMP [cytosol] + H+ [cytosol] + Diphosphate [cytosol] + Pentanoyl-CoA [cytosol]
   MetaNetX MNXR99203

117. FAD transporter, periplasm
   FAD [cytosol] → FAD [periplasm]
   Genes: JCDJINHA_00388

118. Iron (III) transport via ABC system (GTP) (periplasm)
   Iron (Fe3+) [periplasm] + GTP [cytosol] + H2O [cytosol] → Iron (Fe3+) [cytosol] + GDP [cytosol] + H+ [cytosol] + Phosphate [cytosol]
   Genes: JCDJINHA_03899
   MetaNetX MNXR99513

119. Enterochelin transport2 via ABC system periplasm
   ATP [cytosol] + Enterochelin [cytosol] + H2O [cytosol] → ADP [cytosol] + Enterochelin [periplasm] + H+ [cytosol] + Phosphate [cytosol]
   Genes: JCDJINHA_02007
   MetaNetX MNXR99542

120. Enterochelin transport (secretion)
   Enterochelin [cytosol] + H+ [periplasm] → Enterochelin [periplasm] + H+ [cytosol]
   Genes: JCDJINHA_00853
   Rhea 29435, 29436; MetaNetX MNXR99550

121. FMN transporter, periplasm
   FMN C17H19N4O9P [cytosol] → FMN C17H19N4O9P [periplasm]
   Genes: JCDJINHA_00388

122. Fructoselysine transport via proton symport (periplasm)
   Fructoselysine [periplasm] + H+ [periplasm] → Fructoselysine [cytosol] + H+ [cytosol]
   MetaNetX MNXR99656

123. D-fructuronate transport via proton symport, reversible (periplasm)
   D-Fructuronate [periplasm] + H+ [periplasm] → D-Fructuronate [cytosol] + H+ [cytosol]
   Rhea 28871, 28872; MetaNetX MNXR99658

124. L-fucose transport via proton symport (periplasm)
   L-Fucose [periplasm] + H+ [periplasm] → L-Fucose [cytosol] + H+ [cytosol]
   Genes: JCDJINHA_00242
   MetaNetX MNXR99703

125. Fumarate transport via proton symport (2 H) (periplasm)
   Fumarate [periplasm] + 2 H+ [periplasm] → Fumarate [cytosol] + 2 H+ [cytosol]
   Genes: JCDJINHA_03426
   Rhea 29331, 29332; MetaNetX MNXR99711

126. Fumarate transport via proton symport (3 H) (periplasm)
   Fumarate [periplasm] + 3 H+ [periplasm] → Fumarate [cytosol] + 3 H+ [cytosol]
   Genes: JCDJINHA_00221 or JCDJINHA_00890 or JCDJINHA_02698
   MetaNetX MNXR99712

127. Sn-glycerol-3-phosphocholine transport via ABC system (periplasm)
   ATP [cytosol] + Sn-Glycero-3-phosphocholine [periplasm] + H2O [cytosol] → ADP [cytosol] + Sn-Glycero-3-phosphocholine [cytosol] + H+ [cytosol] + Phosphate [cytosol]
   Genes: (JCDJINHA_01643 and JCDJINHA_03510) or (JCDJINHA_03510 and JCDJINHA_03511 and JCDJINHA_03512 and JCDJINHA_03513)
   MetaNetX MNXR99873

128. Sn-glycerol-3-phosphoethanolamine transport via ABC system (periplasm)
   ATP [cytosol] + Sn-Glycero-3-phosphoethanolamine [periplasm] + H2O [cytosol] → ADP [cytosol] + Sn-Glycero-3-phosphoethanolamine [cytosol] + H+ [cytosol] + Phosphate [cytosol]
   Genes: (JCDJINHA_01643 and JCDJINHA_03510) or (JCDJINHA_03510 and JCDJINHA_03511 and JCDJINHA_03512 and JCDJINHA_03513)
   MetaNetX MNXR99883

129. Sn-glycerol-3-phosphoglycerol transport via ABC system (periplasm)
   ATP [cytosol] + Glycerophosphoglycerol [periplasm] + H2O [cytosol] → ADP [cytosol] + Glycerophosphoglycerol [cytosol] + H+ [cytosol] + Phosphate [cytosol]
   Genes: (JCDJINHA_01643 and JCDJINHA_03510) or (JCDJINHA_03510 and JCDJINHA_03511 and JCDJINHA_03512 and JCDJINHA_03513)
   MetaNetX MNXR99885

130. Sn-glycerol-3-phosphoethanolamine transport via ABC system (periplasm)
   ATP [cytosol] + Sn-Glycero-3-phospho-1-inositol [periplasm] + H2O [cytosol] → ADP [cytosol] + Sn-Glycero-3-phospho-1-inositol [cytosol] + H+ [cytosol] + Phosphate [cytosol]
   Genes: (JCDJINHA_01643 and JCDJINHA_03510) or (JCDJINHA_03510 and JCDJINHA_03511 and JCDJINHA_03512 and JCDJINHA_03513)
   MetaNetX MNXR99887

131. Sn-glycerol-3-phosphoserine transport via ABC system (periplasm)
   ATP [cytosol] + Glycerophosphoserine [periplasm] + H2O [cytosol] → ADP [cytosol] + Glycerophosphoserine [cytosol] + H+ [cytosol] + Phosphate [cytosol]
   Genes: (JCDJINHA_01643 and JCDJINHA_03510) or (JCDJINHA_03510 and JCDJINHA_03511 and JCDJINHA_03512 and JCDJINHA_03513)
   MetaNetX MNXR99892

132. Glucose-6-phosphate transport via phosphate antiport (periplasm)
   D-Glucose 6-phosphate [periplasm] + 2 Phosphate [cytosol] → D-Glucose 6-phosphate [cytosol] + 2 Phosphate [periplasm]
   Genes: JCDJINHA_03026
   MetaNetX MNXR99913

133. L-galactonate transport via proton symport (periplasm)
   L-Galactonate [periplasm] + H+ [periplasm] → L-Galactonate [cytosol] + H+ [cytosol]
   Genes: JCDJINHA_01557 or JCDJINHA_01565
   Rhea 28823, 28824; MetaNetX MNXR99958

134. D-galactonate transport via proton symport (periplasm)
   D-Galactonate [periplasm] + H+ [periplasm] → D-Galactonate [cytosol] + H+ [cytosol]
   Genes: JCDJINHA_03000
   Rhea 29835, 29836; MetaNetX MNXR99960

135. D-galactarte transport via proton symport, reversible (periplasm)
   D-Galactarate [periplasm] + H+ [periplasm] → D-Galactarate [cytosol] + H+ [cytosol]
   Genes: JCDJINHA_01701 or JCDJINHA_04551
   MetaNetX MNXR99962

136. D-galacturonate transport via proton symport, reversible (periplasm)
   D-Galacturonate [periplasm] + H+ [periplasm] → D-Galacturonate [cytosol] + H+ [cytosol]
   Genes: JCDJINHA_01108 or JCDJINHA_01132 or JCDJINHA_01390 or (JCDJINHA_03490 and JCDJINHA_03491 and JCDJINHA_03492)
   MetaNetX MNXR100020

137. D-galactose transport via ABC system (periplasm), EC 3.6.3.17
   ATP [cytosol] + D-Galactose [periplasm] + H2O [cytosol] → ADP [cytosol] + D-Galactose [cytosol] + H+ [cytosol] + Phosphate [cytosol]
   Genes: (JCDJINHA_00614 and JCDJINHA_00616) or (JCDJINHA_02794 and JCDJINHA_02795) or (JCDJINHA_00614 and JCDJINHA_00615 and JCDJINHA_00616) or (JCDJINHA_02793 and JCDJINHA_02795 and JCDJINHA_02796) or (JCDJINHA_02793 and JCDJINHA_02794 and JCDJINHA_02795 and JCDJINHA_02796)
   MetaNetX MNXR100023

138. D-galactose transport in via proton symport (periplasm)
   D-Galactose [periplasm] + H+ [periplasm] → D-Galactose [cytosol] + H+ [cytosol]
   Genes: JCDJINHA_01553
   Rhea 29019, 29020; MetaNetX MNXR100026

139. D-Glucosamine 6-phosphate transport via phosphate antiport (periplasm)
   D-Glucosamine 6-phosphate [periplasm] + 2 Phosphate [cytosol] → D-Glucosamine 6-phosphate [cytosol] + 2 Phosphate [periplasm]
   Genes: JCDJINHA_03026
   MetaNetX MNXR100032

140. D-gluconate transport via proton symport, reversible (periplasm)
   D-Gluconate [periplasm] + H+ [periplasm] → D-Gluconate [cytosol] + H+ [cytosol]
   Genes: JCDJINHA_03013 or JCDJINHA_03523 or JCDJINHA_03538
   Rhea 28831, 28832; MetaNetX MNXR100209